Exchange and demand reactions in an organism or community that the file does not name
Subsystem of model_updatedBiggDatabase (BioSystemsUM/bit-analysis), a genome-scale metabolic model of an organism or community that the file does not name. It holds 149 reactions.

Boundary reactions, extracellular space, closed by default: arg L e L-Arginine; gam e D-Glucosamine; met L e L-Methionine; cys L e L-Cysteine; man e D-Mannose; ala L e L-Alanine; ptrc e Putrescine; uri e Uridine; etha e Ethanolamine; gly e Glycine; spmd e Spermidine; nac e Nicotinate; adn e Adenosine; ins e Inosine; gal e D-Galactose; glyc e Glycerol; thm e Thiamin; pydxn e Pyridoxine.

Boundary reactions, extracellular space, both ways: mg2 e Magnesium; pi e Phosphate; cobalt2 e Co2+; mn2 e Manganese; phe L e L-Phenylalanine; mobd e Molybdate; zn2 e Zinc; glu D e D-Glutamate; nh4 e Ammonium; meoh e Methanol; gly_glu__L_e_Gly glu L C7H11N2O5; cu2 e Copper; n2 e Nitrogen; h e H+; ca2 e Calcium; mbdg_e_Beta Methylglucoside C7H14O6; glc D e D-Glucose; so4 e Sulfate; glx e Glyoxylate; na1 e Sodium; k e Potassium; cl e Chloride; glcn__D_e_D Gluconate C6H11O7; 4abz e 4-Aminobenzoate.

Boundary reactions, extracellular space, leaves the system: lac L e L-Lactate; csn e Cytosine; h2 e Hydrogen; peamn e Phenethylamine; leu L e L-Leucine; glcn e D-Gluconate; fol e Folate; dgsn e Deoxyguanosine; pyr e Pyruvate; dad 2 e Deoxyadenosine; ura e Uracil; glyald e D-Glyceraldehyde; fum e Fumarate; asp D e D-Aspartate; asp L e L-Aspartate; bz e Benzoate; 13ppd e 1,3-Propanediol; btd_RR_e_ R R 2 3 Butanediol C4H10O2; xyl D e D-Xylose; tma e Trimethylamine; rbt e Ribitol; gsn e Guanosine; arab L e L-Arabinose; duri e Deoxyuridine; cit e Citrate; tyr L e L-Tyrosine; galt e Galactitol; mnl e D-Mannitol; so3 e Sulfite; glcr e D-Glucarate; pro L e L-Proline; mal L e L-Malate; no3 e Nitrate; succ e Succinate; tartr L e L-tartrate; akg e 2-Oxoglutarate; asn L e L-Asparagine; ch4 e Methane; gln L e L-Glutamine; cbl1hbi e Cob(I)alamin-HBI; 2obut e 2-Oxobutanoate; btn e Biotin; sbt D e D-Sorbitol; cbi e Cobinamide; 3pg e 3-Phospho-D-glycerate; uaagmda e Undecaprenyl-diphospho-N-acetylmuramoyl-(N-acetylglucosamine)-L-ala-D-glu-meso-2,6-diaminopimeloyl-D-ala-D-ala; fru e D-Fructose; cytd e Cytidine; alltn e Allantoin; cbl1 e Cob(I)alamin; val L e L-Valine; acmana e N-Acetyl-D-mannosamine; acac e Acetoacetate; ile L e L-Isoleucine; glu L e L-Glutamate; his L e L-Histidine; acgam e N-Acetyl-D-glucosamine; dma e Dimethylamine; galur e D-Galacturonate; ser D e D-Serine; no2 e Nitrite; cd2 e Cadmium; xan e Xanthine; ac e Acetate; all D e D-Allose; lac D e D-Lactate; dcyt e Deoxycytidine; orn e Ornithine; inost e Myo-Inositol; thr L e L-Threonine; lys L e L-Lysine; malthx e Maltohexaose; galctn D e D-Galactonate; alaala e D-Alanyl-D-alanine; tre e Trehalose; rib D e D-Ribose; citr L e L-Citrulline; ala D e D-Alanine; ser L e L-Serine; etoh e Ethanol; mal D e D-Malate; alac S e (S)-2-Acetolactate; pnto R e (R)-Pantothenate; tsul e Thiosulfate; rmn e L-Rhamnose; trp L e L-Tryptophan; 4hphac e 4-Hydroxyphenylacetate; for e Formate; ni2 e Nickel; gcald e Glycolaldehyde; mma e Methylamine; galct D e D-Galactarate; fuc L e L-Fucose; btoh e Butanol; tym e Tyramine; glcur e D-Glucuronate; lyx L e L-Lyxose; icit e Isocitrate.

Boundary reactions, cytosol, leaves the system: rna_c_RNA c; lipids_c_Lipids c; succ c Succinate; mththf c (2R,4S)-2-methyl-2,3,3,4-tetrahydroxytetrahydrofuran; phospholipid_c_Phospholipid c; met L c L-Methionine; lps_c_Lps c; cav_c_Cav c; protein c Torasemide-M3.